pyridoxal 5'-phosphate salvage I in an organism or community that the file does not name
Subsystem of akk_GCF_018847015.1 (Zhangjyfree/fast-mic-manuscript), a genome-scale metabolic model of an organism or community that the file does not name. It holds 5 reactions and 1 gene.

1. Pyridoxamine-5'-phosphate:oxygen oxidoreductase (deaminating), EC 1.4.3.5
   H2O + O2 + Pyridoxamine phosphate => H2O2 + NH3 + Pyridoxal phosphate  (cytosol)
   Genes: NZ_CP072018_1_491

2. pyridoxine 5'-phosphate oxidase (anaerboic, EC 1.4.3.5
   NAD + Pyridoxine phosphate <=> H+ + NADH + Pyridoxal phosphate  (cytosol)
   Genes: NZ_CP072018_1_491

3. Pyridoxine 5-phosphate:oxygen oxidoreductase (deaminating), EC 1.4.3.5
   O2 + Pyridoxine phosphate => H2O2 + Pyridoxal phosphate  (cytosol)
   Genes: NZ_CP072018_1_491

4. Pyridoxamine:oxygen oxidoreductase (deaminating), EC 1.4.3.5
   H2O + O2 + PM => H2O2 + NH3 + Pyridoxal  (cytosol)
   Genes: NZ_CP072018_1_491

5. Pyridoxine:oxygen oxidoreductase (deaminating), EC 1.4.3.5
   O2 + Pyridoxol => H2O2 + Pyridoxal  (cytosol)
   Genes: NZ_CP072018_1_491